A KEGG organism pathway
Organism: Hibiscus syriacus (Rose-of-Sharon) (Eukaryotes > Plants > Eudicots > Mallow family)
The steps and any description are KEGG's general ones. This genome's genes are matched to them by orthology.

Reaction sequence 1
(1) Pyruvate => (S)-2-Acetolactate. (S)-2-Acetolactate + CO2 <=> 2 Pyruvate (R00226, EC 2.2.1.6). Catalysed by acetolactate synthase I/II/III large subunit: 120139653, 120160849, 120176438, 120212773, 120218167; acetolactate synthase I/III small subunit: 120113712, 120113819, 120161329, 120183144, 120200734.
(2) (S)-2-Acetolactate <=> 3-Hydroxy-3-methyl-2-oxobutanoic acid (R05071, EC 1.1.1.86). Catalysed by ketol-acid reductoisomerase: 120119416, 120147364, 120189880.
(3) 3-Hydroxy-3-methyl-2-oxobutanoic acid => (R)-2,3-Dihydroxy-3-methylbutanoate. (R)-2,3-Dihydroxy-3-methylbutanoate + NADP+ <=> 3-Hydroxy-3-methyl-2-oxobutanoic acid + NADPH + H+ (R04440, EC 1.1.1.86). Catalysed by ketol-acid reductoisomerase: 120119416, 120147364, 120189880.
Alternative to steps 2-3: (S)-2-Acetolactate => (R)-2,3-Dihydroxy-3-methylbutanoate. (R)-2,3-Dihydroxy-3-methylbutanoate + NADP+ <=> (S)-2-Acetolactate + NADPH + H+ (R04439, EC 1.1.1.86). Catalysed by ketol-acid reductoisomerase: 120119416, 120147364, 120189880.
(4) (R)-2,3-Dihydroxy-3-methylbutanoate => 3-Methyl-2-oxobutanoic acid. (R)-2,3-Dihydroxy-3-methylbutanoate <=> 3-Methyl-2-oxobutanoic acid + H2O (R04441, EC 4.2.1.9). Catalysed by dihydroxy-acid dehydratase: 120164151, 120204806.
(5) 3-Methyl-2-oxobutanoic acid <=> L-Valine. L-Valine + 2-Oxoglutarate <=> 3-Methyl-2-oxobutanoic acid + L-Glutamate (R01214, EC 2.6.1.42). Catalysed by branched-chain amino acid aminotransferase: 120125614, 120126737, 120130130, 120130578, 120133919, 120138073, 120145488, 120190832, 120194089, 120199889, 120211306, 120212147, 120216589, 120218371.
(6) New starting compound: 2-Oxobutanoate => (S)-2-Aceto-2-hydroxybutanoate. Pyruvate + 2-Oxobutanoate <=> (S)-2-Aceto-2-hydroxybutanoate + CO2 (R08648, EC 2.2.1.6). Catalysed by acetolactate synthase I/II/III large subunit: 120139653, 120160849, 120176438, 120212773, 120218167; acetolactate synthase I/III small subunit: 120113712, 120113819, 120161329, 120183144, 120200734.
(7) (S)-2-Aceto-2-hydroxybutanoate <=> (R)-3-Hydroxy-3-methyl-2-oxopentanoate (R05069, EC 1.1.1.86). Catalysed by ketol-acid reductoisomerase: 120119416, 120147364, 120189880.
(8) (R)-3-Hydroxy-3-methyl-2-oxopentanoate => (R)-2,3-Dihydroxy-3-methylpentanoate. (R)-2,3-Dihydroxy-3-methylpentanoate + NADP+ <=> (R)-3-Hydroxy-3-methyl-2-oxopentanoate + NADPH + H+ (R05068, EC 1.1.1.86). Catalysed by ketol-acid reductoisomerase: 120119416, 120147364, 120189880.
(9) (R)-2,3-Dihydroxy-3-methylpentanoate => (S)-3-Methyl-2-oxopentanoic acid. (R)-2,3-Dihydroxy-3-methylpentanoate <=> (S)-3-Methyl-2-oxopentanoic acid + H2O (R05070, EC 4.2.1.9). Catalysed by dihydroxy-acid dehydratase: 120164151, 120204806.
(10) (S)-3-Methyl-2-oxopentanoic acid <=> L-Isoleucine. L-Isoleucine + 2-Oxoglutarate <=> (S)-3-Methyl-2-oxopentanoic acid + L-Glutamate (R02199, EC 2.6.1.42). Catalysed by branched-chain amino acid aminotransferase: 120125614, 120126737, 120130130, 120130578, 120133919, 120138073, 120145488, 120190832, 120194089, 120199889, 120211306, 120212147, 120216589, 120218371.

Reaction sequence 2
(1) L-Aspartate => 4-Phospho-L-aspartate. ATP + L-Aspartate <=> ADP + 4-Phospho-L-aspartate (R00480, EC 2.7.2.4). Catalysed by aspartate kinase: 120118648, 120140312, 120147583, 120206148; bifunctional aspartokinase / homoserine dehydrogenase 1: 120133797, 120174138.
(2) 4-Phospho-L-aspartate => L-Aspartate 4-semialdehyde. L-Aspartate 4-semialdehyde + Orthophosphate + NADP+ <=> 4-Phospho-L-aspartate + NADPH + H+ (R02291, EC 1.2.1.11). Catalysed by aspartate-semialdehyde dehydrogenase: 120122139, 120134528, 120203737, 120216059.
(3) L-Aspartate 4-semialdehyde => (2S,4S)-4-Hydroxy-2,3,4,5-tetrahydrodipicolinate. L-Aspartate 4-semialdehyde + Pyruvate <=> (2S,4S)-4-Hydroxy-2,3,4,5-tetrahydrodipicolinate + H2O (R10147, EC 4.3.3.7). Catalysed by 4-hydroxy-tetrahydrodipicolinate synthase: 120131111, 120199581, 120207226.
(4) (2S,4S)-4-Hydroxy-2,3,4,5-tetrahydrodipicolinate => 2,3,4,5-Tetrahydrodipicolinate. 2,3,4,5-Tetrahydrodipicolinate + NAD+ + H2O <=> (2S,4S)-4-Hydroxy-2,3,4,5-tetrahydrodipicolinate + NADH + H+ (R04198, EC 1.17.1.8). Catalysed by 4-hydroxy-tetrahydrodipicolinate reductase: 120130177, 120131298. Alternatively: 2,3,4,5-Tetrahydrodipicolinate + NADP+ + H2O <=> (2S,4S)-4-Hydroxy-2,3,4,5-tetrahydrodipicolinate + NADPH + H+ (R04199, EC 1.17.1.8). Catalysed by 4-hydroxy-tetrahydrodipicolinate reductase: 120130177, 120131298.
(5) 2,3,4,5-Tetrahydrodipicolinate => LL-2,6-Diaminoheptanedioate. LL-2,6-Diaminoheptanedioate + 2-Oxoglutarate <=> 2,3,4,5-Tetrahydrodipicolinate + L-Glutamate + H2O (R07613, EC 2.6.1.83). Catalysed by LL-diaminopimelate aminotransferase: 120171738, 120175306, 120175353, 120176362, 120177946, 120207609, 120214694, 120217016.
(6) LL-2,6-Diaminoheptanedioate <=> meso-2,6-Diaminoheptanedioate (R02735, EC 5.1.1.7). Catalysed by diaminopimelate epimerase: 120188201, 120199838, 120211605.
(7) meso-2,6-Diaminoheptanedioate => L-Lysine. meso-2,6-Diaminoheptanedioate <=> L-Lysine + CO2 (R00451, EC 4.1.1.20). Catalysed by diaminopimelate decarboxylase: 120134649, 120187165.

Reaction sequence 3
(1) 5-Phospho-alpha-D-ribose 1-diphosphate => 1-(5-Phospho-D-ribosyl)-ATP. 1-(5-Phospho-D-ribosyl)-ATP + Diphosphate <=> ATP + 5-Phospho-alpha-D-ribose 1-diphosphate (R01071, EC 2.4.2.17). Catalysed by ATP phosphoribosyltransferase: 120114268, 120119691, 120120489, 120150316, 120190059.
(2) 1-(5-Phospho-D-ribosyl)-ATP => Phosphoribosyl-AMP. 1-(5-Phospho-D-ribosyl)-ATP + H2O <=> Phosphoribosyl-AMP + Diphosphate (R04035, EC 3.6.1.31). Catalysed by phosphoribosyl-AMP cyclohydrolase / phosphoribosyl-ATP pyrophosphohydrolase: 120124827, 120163016.
(3) Phosphoribosyl-AMP => 5-(5-Phospho-D-ribosylaminoformimino)-1-(5-phosphoribosyl)-imidazole-4-carboxamide. Phosphoribosyl-AMP + H2O <=> 5-(5-Phospho-D-ribosylaminoformimino)-1-(5-phosphoribosyl)-imidazole-4-carboxamide (R04037, EC 3.5.4.19). Catalysed by phosphoribosyl-AMP cyclohydrolase / phosphoribosyl-ATP pyrophosphohydrolase: 120124827, 120163016.
(4) 5-(5-Phospho-D-ribosylaminoformimino)-1-(5-phosphoribosyl)-imidazole-4-carboxamide <=> N-(5'-Phospho-D-1'-ribulosylformimino)-5-amino-1-(5''-phospho-D-ribosyl)-4-imidazolecarboxamide (R04640, EC 5.3.1.16). Catalysed by phosphoribosylformimino-5-aminoimidazole carboxamide ribotide isomerase: 120140764, 120181315.
(5) N-(5'-Phospho-D-1'-ribulosylformimino)-5-amino-1-(5''-phospho-D-ribosyl)-4-imidazolecarboxamide => D-erythro-1-(Imidazol-4-yl)glycerol 3-phosphate. N-(5'-Phospho-D-1'-ribulosylformimino)-5-amino-1-(5''-phospho-D-ribosyl)-4-imidazolecarboxamide + L-Glutamine <=> D-erythro-1-(Imidazol-4-yl)glycerol 3-phosphate + 1-(5'-Phosphoribosyl)-5-amino-4-imidazolecarboxamide + L-Glutamate (R04558, EC 4.3.2.10). Catalysed by imidazole glycerol-phosphate synthase: 120181586, 120213122.
(6) D-erythro-1-(Imidazol-4-yl)glycerol 3-phosphate => 3-(Imidazol-4-yl)-2-oxopropyl phosphate. D-erythro-1-(Imidazol-4-yl)glycerol 3-phosphate <=> 3-(Imidazol-4-yl)-2-oxopropyl phosphate + H2O (R03457, EC 4.2.1.19). Catalysed by imidazoleglycerol-phosphate dehydratase: 120149854, 120175031, 120184866, 120191663.
(7) 3-(Imidazol-4-yl)-2-oxopropyl phosphate => L-Histidinol phosphate. L-Histidinol phosphate + 2-Oxoglutarate <=> 3-(Imidazol-4-yl)-2-oxopropyl phosphate + L-Glutamate (R03243, EC 2.6.1.9). Catalysed by histidinol-phosphate aminotransferase: 120120340, 120141553, 120161436.
(8) L-Histidinol phosphate => L-Histidinol. L-Histidinol phosphate + H2O <=> L-Histidinol + Orthophosphate (R03013, EC 3.1.3.15). Catalysed by inositol-phosphate phosphatase / L-galactose 1-phosphate phosphatase / histidinol-phosphatase: 120175431, 120214810.
(9) L-Histidinol => L-Histidinal. L-Histidinol + NAD+ <=> L-Histidinal + NADH + H+ (R03012, EC 1.1.1.23). Catalysed by histidinol dehydrogenase: 120121503, 120128865, 120191190, 120205388.
(10) L-Histidinal => L-Histidine. L-Histidinal + H2O + NAD+ <=> L-Histidine + NADH + H+ (R01163, EC 1.1.1.23). Catalysed by histidinol dehydrogenase: 120121503, 120128865, 120191190, 120205388.

Reaction sequence 4 (genes listed for only part of it)
(1) L-Aspartate => 4-Phospho-L-aspartate. Reaction R00480 (120118648, 120140312, 120147583, 120206148, 120133797, 120174138), as in step 1 of reaction sequence 2.
(2) 4-Phospho-L-aspartate => L-Aspartate 4-semialdehyde. Reaction R02291 (120122139, 120134528, 120203737, 120216059), as in step 2 of reaction sequence 2.
(3) L-Aspartate 4-semialdehyde => L-Homoserine. L-Homoserine + NAD+ <=> L-Aspartate 4-semialdehyde + NADH + H+ (R01773, EC 1.1.1.3). Catalysed by bifunctional aspartokinase / homoserine dehydrogenase 1: 120133797, 120174138. Alternatively: L-Homoserine + NADP+ <=> L-Aspartate 4-semialdehyde + NADPH + H+ (R01775, EC 1.1.1.3). Catalysed by bifunctional aspartokinase / homoserine dehydrogenase 1: 120133797, 120174138.
(4) L-Homoserine => O-Succinyl-L-homoserine. Reaction R01777. No gene is listed for this step.
(5) O-Succinyl-L-homoserine => L-Cystathionine. O-Succinyl-L-homoserine + L-Cysteine <=> L-Cystathionine + Succinate (R03260, EC 2.5.1.48). Catalysed by cystathionine gamma-synthase: 120131071, 120146404, 120147413.
(6) From the product of step 3: L-Homoserine => O-Phospho-L-homoserine. ATP + L-Homoserine <=> ADP + O-Phospho-L-homoserine (R01771, EC 2.7.1.39). Catalysed by homoserine kinase: 120171458.
(7) O-Phospho-L-homoserine => L-Cystathionine. O-Phospho-L-homoserine + L-Cysteine <=> L-Cystathionine + Orthophosphate (R13363, EC 2.5.1.160). Catalysed by plant cystathionine gamma-synthase: 120131071, 120146404, 120147413.
(8) L-Cystathionine => L-Homocysteine. L-Cystathionine + H2O <=> L-Homocysteine + Ammonia + Pyruvate (R01286, EC 4.4.1.13). Catalysed by cysteine-S-conjugate beta-lyase: 120213228.
(9) L-Homocysteine => L-Methionine. 5-Methyltetrahydropteroyltri-L-glutamate + L-Homocysteine <=> Tetrahydropteroyltri-L-glutamate + L-Methionine (R04405, EC 2.1.1.14). Catalysed by 5-methyltetrahydropteroyltriglutamate--homocysteine methyltransferase: 120116396, 120125869, 120125870, 120144557, 120148695, 120153659, 120164959, 120185329, 120212956.

Reaction sequence 5
(1) Phosphoenolpyruvate + D-Erythrose 4-phosphate => 2-Dehydro-3-deoxy-D-arabino-heptonate 7-phosphate. Phosphoenolpyruvate + D-Erythrose 4-phosphate + H2O <=> 2-Dehydro-3-deoxy-D-arabino-heptonate 7-phosphate + Orthophosphate (R01826, EC 2.5.1.54). Catalysed by 3-deoxy-7-phosphoheptulonate synthase: 120134502, 120135154, 120191003, 120195096, 120210557.
(2) 2-Dehydro-3-deoxy-D-arabino-heptonate 7-phosphate => 3-Dehydroquinate. 2-Dehydro-3-deoxy-D-arabino-heptonate 7-phosphate <=> 3-Dehydroquinate + Orthophosphate (R03083, EC 4.2.3.4). Catalysed by 3-dehydroquinate synthase: 120127183, 120130591, 120183836.
(3) 3-Dehydroquinate => 3-Dehydroshikimate. 3-Dehydroquinate <=> 3-Dehydroshikimate + H2O (R03084, EC 4.2.1.10). Catalysed by 3-dehydroquinate dehydratase / shikimate dehydrogenase: 120113872, 120115378, 120143693, 120158409.
(4) 3-Dehydroshikimate => Shikimate. Shikimate + NADP+ <=> 3-Dehydroshikimate + NADPH + H+ (R02413, EC 1.1.1.25). Catalysed by 3-dehydroquinate dehydratase / shikimate dehydrogenase: 120113872, 120115378, 120143693, 120158409.
(5) Shikimate => Shikimate 3-phosphate. ATP + Shikimate <=> ADP + Shikimate 3-phosphate (R02412, EC 2.7.1.71). Catalysed by shikimate kinase: 120161084, 120163604.
(6) Shikimate 3-phosphate => 5-O-(1-Carboxyvinyl)-3-phosphoshikimate. Phosphoenolpyruvate + Shikimate 3-phosphate <=> Orthophosphate + 5-O-(1-Carboxyvinyl)-3-phosphoshikimate (R03460, EC 2.5.1.19). Catalysed by 3-phosphoshikimate 1-carboxyvinyltransferase: 120175971, 120193077, 120208216.
(7) 5-O-(1-Carboxyvinyl)-3-phosphoshikimate => Chorismate. 5-O-(1-Carboxyvinyl)-3-phosphoshikimate <=> Chorismate + Orthophosphate (R01714, EC 4.2.3.5). Catalysed by chorismate synthase: 120118693, 120130344, 120172720, 120180802, 120213251.

Reaction sequence 6
(1) Chorismate => Anthranilate. Chorismate + Ammonia <=> Anthranilate + Pyruvate + H2O (R00985, EC 4.1.3.27). Catalysed by anthranilate synthase component I: 120115281, 120130383, 120147272, 120147370, 120197861; anthranilate synthase component II: 120122113, 120125041, 120169782, 120186071, 120203674, 120210782, 120215376. Alternatively: Chorismate + L-Glutamine <=> Anthranilate + Pyruvate + L-Glutamate (R00986, EC 4.1.3.27). Catalysed by anthranilate synthase component I: 120115281, 120130383, 120147272, 120147370, 120197861; anthranilate synthase component II: 120122113, 120125041, 120169782, 120186071, 120203674, 120210782, 120215376.
(2) Anthranilate => N-(5-Phospho-D-ribosyl)anthranilate. N-(5-Phospho-D-ribosyl)anthranilate + Diphosphate <=> Anthranilate + 5-Phospho-alpha-D-ribose 1-diphosphate (R01073, EC 2.4.2.18). Catalysed by anthranilate phosphoribosyltransferase: 120143810, 120200884, 120201427.
(3) N-(5-Phospho-D-ribosyl)anthranilate <=> 1-(2-Carboxyphenylamino)-1-deoxy-D-ribulose 5-phosphate (R03509, EC 5.3.1.24). Catalysed by phosphoribosylanthranilate isomerase: 120115394, 120139740, 120208706.
(4) 1-(2-Carboxyphenylamino)-1-deoxy-D-ribulose 5-phosphate => Indoleglycerol phosphate. 1-(2-Carboxyphenylamino)-1-deoxy-D-ribulose 5-phosphate <=> Indoleglycerol phosphate + CO2 + H2O (R03508, EC 4.1.1.48). Catalysed by indole-3-glycerol phosphate synthase: 120133141, 120177273, 120196404.
(5) Indoleglycerol phosphate => L-Tryptophan. L-Serine + Indoleglycerol phosphate <=> L-Tryptophan + D-Glyceraldehyde 3-phosphate + H2O (R02722, EC 4.2.1.20). Catalysed by tryptophan synthase alpha chain: 120121010, 120153627; tryptophan synthase beta chain: 120122093, 120162089, 120189468, 120200577; tryptophan synthase beta chain: 120140391.

Reaction sequence 7
(1) Glycerone phosphate <=> D-Glyceraldehyde 3-phosphate. D-Glyceraldehyde 3-phosphate <=> Glycerone phosphate (R01015, EC 5.3.1.1). Catalysed by triosephosphate isomerase (TIM): 120115432, 120142233, 120145089, 120150762, 120156351, 120160042, 120165782, 120170465, 120179416, 120180194, 120211379, 120213307.
(2) D-Glyceraldehyde 3-phosphate <=> 3-Phospho-D-glyceroyl phosphate. D-Glyceraldehyde 3-phosphate + Orthophosphate + NAD+ <=> 3-Phospho-D-glyceroyl phosphate + NADH + H+ (R01061, EC 1.2.1.12). Catalysed by glyceraldehyde 3-phosphate dehydrogenase (phosphorylating): 120118636, 120122953, 120126621, 120134497, 120140684, 120144288, 120147688, 120160269, 120163810, 120177186, 120185149, 120187782, 120193595, 120195694, 120200081, 120202974, 120211558, 120215142, 120216114.
(3) 3-Phospho-D-glyceroyl phosphate <=> 3-Phospho-D-glycerate. ATP + 3-Phospho-D-glycerate <=> ADP + 3-Phospho-D-glyceroyl phosphate (R01512, EC 2.7.2.3). Catalysed by phosphoglycerate kinase: 120120717, 120126350, 120126482, 120145008, 120145009, 120157648, 120157659, 120160400, 120180986, 120198415, 120198618.
(4) 3-Phospho-D-glycerate <=> 2-Phospho-D-glycerate. 2-Phospho-D-glycerate <=> 3-Phospho-D-glycerate (R01518, EC 5.4.2.11, 5.4.2.12). Catalysed by 2,3-bisphosphoglycerate-dependent phosphoglycerate mutase: 120126313, 120128242, 120176361, 120194997, 120198982; 2,3-bisphosphoglycerate-independent phosphoglycerate mutase: 120138822, 120204894, 120218147; 2,3-bisphosphoglycerate-dependent phosphoglycerate mutase: 120126871, 120130609, 120171823, 120196415.
(5) 2-Phospho-D-glycerate <=> Phosphoenolpyruvate. 2-Phospho-D-glycerate <=> Phosphoenolpyruvate + H2O (R00658, EC 4.2.1.11). Catalysed by enolase 1/2/3: 120113774, 120117464, 120145830, 120154911, 120162405, 120170091, 120181844, 120192832, 120207824, 120214515, 120215192.
(6) Phosphoenolpyruvate => Pyruvate. ATP + Pyruvate <=> ADP + Phosphoenolpyruvate (R00200, EC 2.7.1.40). Catalysed by pyruvate kinase: 120117697, 120121872, 120124461, 120126054, 120134656, 120139955, 120140050, 120144862, 120145802, 120146515, 120151530, 120161608, 120162028, 120165852, 120166988, 120172174, 120174558, 120175159, 120181082, 120181869, 120182026, 120185017, 120185989, 120192640, 120198735, 120207065, 120207540, 120213213, 120214983, 120216134.

Reaction sequence 8
(1) L-Glutamate => N-Acetyl-L-glutamate. Acetyl-CoA + L-Glutamate <=> CoA + N-Acetyl-L-glutamate (R00259, EC 2.3.1.1). Catalysed by amino-acid N-acetyltransferase: 120132431, 120141763.
(2) N-Acetyl-L-glutamate => N-Acetyl-L-glutamate 5-phosphate. ATP + N-Acetyl-L-glutamate <=> ADP + N-Acetyl-L-glutamate 5-phosphate (R02649, EC 2.7.2.8). Catalysed by acetylglutamate kinase: 120128668, 120141516.
(3) N-Acetyl-L-glutamate 5-phosphate => N-Acetyl-L-glutamate 5-semialdehyde. N-Acetyl-L-glutamate 5-semialdehyde + Orthophosphate + NADP+ <=> N-Acetyl-L-glutamate 5-phosphate + NADPH + H+ (R03443, EC 1.2.1.38). Catalysed by N-acetyl-gamma-glutamyl-phosphate reductase: 120134159, 120145169.
(4) N-Acetyl-L-glutamate 5-semialdehyde => N-Acetylornithine. N-Acetylornithine + 2-Oxoglutarate <=> N-Acetyl-L-glutamate 5-semialdehyde + L-Glutamate (R02283, EC 2.6.1.11). Catalysed by acetylornithine aminotransferase: 120119625.
(5) N-Acetylornithine => L-Ornithine. N-Acetylornithine + H2O <=> Acetate + L-Ornithine (R00669, EC 3.5.1.14, 3.5.1.16). Catalysed by acetylornithine deacetylase: 120145209; aminoacylase: 120126330, 120139849, 120144638, 120149714, 120178718, 120207583.

Reaction sequence 9
(1) D-Fructose 6-phosphate + D-Glyceraldehyde 3-phosphate <=> D-Erythrose 4-phosphate + D-Xylulose 5-phosphate (R01067, EC 2.2.1.1). Catalysed by transketolase: 120174023, 120188709, 120208225.
(2) D-Erythrose 4-phosphate + D-Fructose 6-phosphate <=> Sedoheptulose 7-phosphate + D-Glyceraldehyde 3-phosphate. Sedoheptulose 7-phosphate + D-Glyceraldehyde 3-phosphate <=> D-Erythrose 4-phosphate + D-Fructose 6-phosphate (R08575, EC 2.2.1.2). Catalysed by transaldolase: 120129278, 120142924, 120175265, 120184741, 120188476, 120191824, 120202629, 120206535.
(3) Sedoheptulose 7-phosphate + D-Glyceraldehyde 3-phosphate <=> D-Ribose 5-phosphate + D-Xylulose 5-phosphate (R01641, EC 2.2.1.1). Catalysed by transketolase: 120174023, 120188709, 120208225.
(4) D-Xylulose 5-phosphate <=> D-Ribulose 5-phosphate. D-Ribulose 5-phosphate <=> D-Xylulose 5-phosphate (R01529, EC 5.1.3.1). Catalysed by ribulose-phosphate 3-epimerase: 120118268, 120122993, 120147636, 120160223, 120187249, 120199115.
(5) D-Ribulose 5-phosphate <=> D-Ribose 5-phosphate. D-Ribose 5-phosphate <=> D-Ribulose 5-phosphate (R01056, EC 5.3.1.6). Catalysed by ribose 5-phosphate isomerase A: 120134079, 120144515, 120144970, 120149183, 120170256, 120174215, 120187594, 120195831, 120203718, 120207891, 120213280, 120216074, 120217409, 120218195.

Reaction sequence 10
(1) Oxaloacetate + Acetyl-CoA => Citrate. Citrate + CoA <=> Acetyl-CoA + H2O + Oxaloacetate (R00351, EC 2.3.3.1). Catalysed by citrate synthase: 120121795, 120131308, 120135825, 120140566, 120190588, 120215027.
(2) Citrate => Isocitrate. Citrate <=> cis-Aconitate + H2O (R01325, EC 4.2.1.3). Catalysed by aconitate hydratase: 120153123, 120169483, 120178936, 120183827, 120184320. Then: Isocitrate <=> cis-Aconitate + H2O (R01900, EC 4.2.1.3). Catalysed by aconitate hydratase: 120153123, 120169483, 120178936, 120183827, 120184320. Alternatively: Citrate <=> Isocitrate (R01324, EC 4.2.1.3). Catalysed by aconitate hydratase: 120153123, 120169483, 120178936, 120183827, 120184320.
(3) Isocitrate => 2-Oxoglutarate. Isocitrate + NADP+ <=> Oxalosuccinate + NADPH + H+ (R01899, EC 1.1.1.42). Catalysed by isocitrate dehydrogenase: 120123306, 120125206, 120141442, 120161818, 120169981, 120177121, 120197124. Then: Oxalosuccinate <=> 2-Oxoglutarate + CO2 (R00268, EC 1.1.1.42). Catalysed by isocitrate dehydrogenase: 120123306, 120125206, 120141442, 120161818, 120169981, 120177121, 120197124. Alternatively: Isocitrate + NADP+ <=> 2-Oxoglutarate + CO2 + NADPH + H+ (R00267, EC 1.1.1.42). Catalysed by isocitrate dehydrogenase: 120123306, 120125206, 120141442, 120161818, 120169981, 120177121, 120197124. Alternatively: Isocitrate + NAD+ <=> 2-Oxoglutarate + CO2 + NADH + H+ (R00709, EC 1.1.1.41). Catalysed by isocitrate dehydrogenase (NAD+): 120115859, 120130629, 120130655, 120132337, 120150713, 120174611, 120180917, 120182049, 120214207.

Reaction sequence 11
(1) Chorismate <=> Prephenate (R01715, EC 5.4.99.5). Catalysed by chorismate mutase: 120118610, 120122999, 120132836, 120132939, 120135906, 120140618, 120181738, 120192187, 120201268, 120208472.
(2) Prephenate => L-Arogenate. Oxaloacetate + L-Arogenate <=> L-Aspartate + Prephenate (R01731, EC 2.6.1.78). Catalysed by bifunctional aspartate aminotransferase and glutamate/aspartate-prephenate aminotransferase: 120123584, 120169913, 120196201. Alternatively: L-Arogenate + 2-Oxoglutarate <=> Prephenate + L-Glutamate (R07276, EC 2.6.1.79). Catalysed by bifunctional aspartate aminotransferase and glutamate/aspartate-prephenate aminotransferase: 120123584, 120169913, 120196201.
(3) L-Arogenate => L-Phenylalanine. L-Arogenate <=> L-Phenylalanine + H2O + CO2 (R00691, EC 4.2.1.51, 4.2.1.91). Catalysed by arogenate/prephenate dehydratase: 120119551, 120124493, 120124509, 120142230, 120146956, 120165769, 120167891, 120170447, 120189532, 120217354.

Reaction sequence 12
(1) 3-Phospho-D-glycerate <=> 3-Phosphonooxypyruvate. 3-Phospho-D-glycerate + NAD+ <=> 3-Phosphonooxypyruvate + NADH + H+ (R01513, EC 1.1.1.95). Catalysed by D-3-phosphoglycerate dehydrogenase / 2-oxoglutarate reductase: 120120611, 120122048, 120142708, 120144828, 120155685, 120201447.
(2) 3-Phosphonooxypyruvate <=> O-Phospho-L-serine. O-Phospho-L-serine + 2-Oxoglutarate <=> 3-Phosphonooxypyruvate + L-Glutamate (R04173, EC 2.6.1.52). Catalysed by phosphoserine aminotransferase: 120152462, 120163131, 120183807.
(3) O-Phospho-L-serine => L-Serine. O-Phospho-L-serine + H2O <=> L-Serine + Orthophosphate (R00582, EC 3.1.3.3). Catalysed by phosphoserine phosphatase: 120199123, 120209639.

Reaction sequence 13
(1) L-Glutamate => L-Glutamyl 5-phosphate. ATP + L-Glutamate <=> ADP + L-Glutamyl 5-phosphate (R00239, EC 2.7.2.11). Catalysed by delta-1-pyrroline-5-carboxylate synthetase: 120137376, 120142428, 120151122, 120170121, 120188149, 120208767, 120209492, 120213324.
(2) L-Glutamyl 5-phosphate => L-Glutamate 5-semialdehyde. L-Glutamate 5-semialdehyde + Orthophosphate + NADP+ <=> L-Glutamyl 5-phosphate + NADPH + H+ (R03313, EC 1.2.1.41). Catalysed by delta-1-pyrroline-5-carboxylate synthetase: 120137376, 120142428, 120151122, 120170121, 120188149, 120208767, 120209492, 120213324.
(3) L-Glutamate 5-semialdehyde => (S)-1-Pyrroline-5-carboxylate. L-Glutamate 5-semialdehyde <=> (S)-1-Pyrroline-5-carboxylate + H2O (R03314). Non-enzymatic.
(4) (S)-1-Pyrroline-5-carboxylate => L-Proline. L-Proline + NADP+ <=> (S)-1-Pyrroline-5-carboxylate + NADPH + H+ (R01251, EC 1.5.1.2). Catalysed by pyrroline-5-carboxylate reductase: 120150114, 120158546, 120177596.

Reaction sequence 14
(1) Carbamoyl phosphate + L-Ornithine => L-Citrulline. Carbamoyl phosphate + L-Ornithine <=> Orthophosphate + L-Citrulline (R01398, EC 2.1.3.3). Catalysed by ornithine carbamoyltransferase: 120167559.
(2) L-Citrulline + L-Aspartate => N-(L-Arginino)succinate. ATP + L-Citrulline + L-Aspartate <=> AMP + Diphosphate + N-(L-Arginino)succinate (R01954, EC 6.3.4.5). Catalysed by argininosuccinate synthase: 120172209, 120185127, 120203023.
(3) N-(L-Arginino)succinate => L-Arginine + Fumarate. N-(L-Arginino)succinate <=> Fumarate + L-Arginine (R01086, EC 4.3.2.1). Catalysed by argininosuccinate lyase: 120156118, 120195243.

Reaction sequence 15
(1) L-Serine => O-Acetyl-L-serine. L-Serine + Acetyl-CoA <=> O-Acetyl-L-serine + CoA (R00586, EC 2.3.1.30). Catalysed by serine O-acetyltransferase: 120118664, 120126565, 120160459, 120164678, 120169298, 120205122.
(2) O-Acetyl-L-serine + Hydrogen sulfide => L-Cysteine. O-Acetyl-L-serine + Hydrogen sulfide <=> L-Cysteine + Acetate (R00897, EC 2.5.1.47). Catalysed by cysteine synthase: 120124683, 120138963, 120143542, 120146188, 120151382, 120162508, 120162510, 120162556, 120175260, 120206766, 120219541; L-3-cyanoalanine synthase/ cysteine synthase: 120181544.

Reaction sequence 16
(1) Chorismate => Prephenate. Reaction R01715 (120118610, 120122999, 120132836, 120132939, 120135906, 120140618, 120181738, 120192187, 120201268, 120208472), as in step 1 of reaction sequence 11.
(2) Prephenate => Phenylpyruvate. Prephenate <=> Phenylpyruvate + H2O + CO2 (R01373, EC 4.2.1.51, 4.2.1.91). Catalysed by arogenate/prephenate dehydratase: 120119551, 120124493, 120124509, 120142230, 120146956, 120165769, 120167891, 120170447, 120189532, 120217354.
(3) Phenylpyruvate => L-Phenylalanine. L-Phenylalanine + 2-Oxoglutarate <=> Phenylpyruvate + L-Glutamate (R00694, EC 2.6.1.1, 2.6.1.9). Catalysed by aspartate aminotransferase, chloroplastic: 120149662, 120184949, 120194074; histidinol-phosphate aminotransferase: 120120340, 120141553, 120161436; aspartate aminotransferase, cytoplasmic: 120149937, 120149938, 120192373, 120197705; aspartate aminotransferase, mitochondrial: 120139571, 120139584, 120169240; bifunctional aspartate aminotransferase and glutamate/aspartate-prephenate aminotransferase: 120123584, 120169913, 120196201.

Reaction sequence 17 (genes listed for only part of it)
(1) Pyruvate => (R)-2-Methylmalate. Reaction R07399. No gene is listed for this step.
(2) (R)-2-Methylmalate => 2-Methylmaleate. (R)-2-Methylmalate <=> 2-Methylmaleate + H2O (R03896, EC 4.2.1.35). Catalysed by 3-isopropylmalate/(R)-2-methylmalate dehydratase large subunit: 120134844, 120151179, 120208772; 3-isopropylmalate/(R)-2-methylmalate dehydratase small subunit: 120115898, 120150805, 120209677, 120214989.
(3) 2-Methylmaleate => D-erythro-3-Methylmalate. 2-Methylmaleate + H2O <=> D-erythro-3-Methylmalate (R03898, EC 4.2.1.35). Catalysed by 3-isopropylmalate/(R)-2-methylmalate dehydratase large subunit: 120134844, 120151179, 120208772; 3-isopropylmalate/(R)-2-methylmalate dehydratase small subunit: 120115898, 120150805, 120209677, 120214989.
(4) D-erythro-3-Methylmalate => 2-Oxobutanoate. 2-Oxobutanoate + CO2 + NADH + H+ <=> D-erythro-3-Methylmalate + NAD+ (R00994, EC 1.1.1.85). Catalysed by 3-isopropylmalate dehydrogenase: 120125266, 120169481.

Further reactions
N-Acetyl-L-citrulline => L-Citrulline. N-Acetyl-L-citrulline + H2O <=> Acetate + L-Citrulline (R09107, EC 3.5.1.16). Catalysed by acetylornithine deacetylase: 120145209.
L-Threonine => 2-Oxobutanoate. L-Threonine <=> 2-Oxobutanoate + Ammonia (R00996, EC 4.3.1.19). Catalysed by threonine dehydratase: 120146542, 120181013, 120181891.
L-Methionine => S-Adenosyl-L-methionine. Orthophosphate + Diphosphate + S-Adenosyl-L-methionine <=> ATP + L-Methionine + H2O (R00177, EC 2.5.1.6). Catalysed by S-adenosylmethionine synthetase: 120123832, 120129547, 120136432, 120136699, 120155851, 120161261, 120181005, 120183136, 120186266, 120188810, 120193057, 120199625, 120205561, 120214227, 120218491.
L-Arginine => L-Ornithine + Urea. L-Arginine + H2O <=> L-Ornithine + Urea (R00551, EC 3.5.3.1). Catalysed by arginase: 120130082, 120217108.
O-Phospho-L-homoserine => L-Threonine. O-Phospho-L-homoserine + H2O <=> L-Threonine + Orthophosphate (R01466, EC 4.2.3.1). Catalysed by threonine synthase: 120157087, 120166591, 120218783.
D-Fructose 6-phosphate <=> D-Fructose 1,6-bisphosphate. ATP + D-Fructose 6-phosphate <=> ADP + D-Fructose 1,6-bisphosphate (R00756, EC 2.7.1.11). Catalysed by 6-phosphofructokinase 1: 120119120, 120129214, 120141850, 120148724, 120149331, 120156744, 120164771, 120175643, 120180102, 120192342, 120192384, 120216724.
D-Fructose 1,6-bisphosphate <=> D-Glyceraldehyde 3-phosphate. D-Fructose 1,6-bisphosphate <=> Glycerone phosphate + D-Glyceraldehyde 3-phosphate (R01068, EC 4.1.2.13). Catalysed by fructose-bisphosphate aldolase, class I: 120115865, 120121418, 120121564, 120123288, 120129010, 120130440, 120142051, 120143012, 120143231, 120152293, 120153149, 120154962, 120171250, 120177863, 120180928, 120186127, 120198140, 120200851, 120211727, 120214517.
3-(4-Hydroxyphenyl)pyruvate => L-Tyrosine. L-Tyrosine + 2-Oxoglutarate <=> 3-(4-Hydroxyphenyl)pyruvate + L-Glutamate (R00734, EC 2.6.1.1, 2.6.1.9). Catalysed by aspartate aminotransferase, chloroplastic: 120149662, 120184949, 120194074; histidinol-phosphate aminotransferase: 120120340, 120141553, 120161436; aspartate aminotransferase, cytoplasmic: 120149937, 120149938, 120192373, 120197705; aspartate aminotransferase, mitochondrial: 120139571, 120139584, 120169240; bifunctional aspartate aminotransferase and glutamate/aspartate-prephenate aminotransferase: 120123584, 120169913, 120196201.
L-Arogenate => L-Tyrosine. L-Arogenate + NADP+ <=> L-Tyrosine + CO2 + NADPH + H+ (R00733, EC 1.3.1.78). Catalysed by arogenate dehydrogenase (NADP+), plant: 120131840, 120133375, 120144277, 120156574, 120156735, 120161694.
D-Ribose 5-phosphate => 5-Phospho-alpha-D-ribose 1-diphosphate. ATP + D-Ribose 5-phosphate <=> AMP + 5-Phospho-alpha-D-ribose 1-diphosphate (R01049, EC 2.7.6.1). Catalysed by ribose-phosphate pyrophosphokinase: 120138463, 120160054, 120187429, 120193541, 120202182, 120210008.
3-Methyl-2-oxobutanoic acid => alpha-Isopropylmalate. alpha-Isopropylmalate + CoA <=> Acetyl-CoA + 3-Methyl-2-oxobutanoic acid + H2O (R01213, EC 2.3.3.13). Catalysed by 2-isopropylmalate synthase: 120138810, 120181843.
alpha-Isopropylmalate => (2R,3S)-3-Isopropylmalate. (2R,3S)-3-Isopropylmalate <=> alpha-Isopropylmalate (R10170, EC 4.2.1.33). Catalysed by 3-isopropylmalate/(R)-2-methylmalate dehydratase large subunit: 120134844, 120151179, 120208772; 3-isopropylmalate/(R)-2-methylmalate dehydratase small subunit: 120115898, 120150805, 120209677, 120214989.
(2R,3S)-3-Isopropylmalate => 4-Methyl-2-oxopentanoate. (2R,3S)-3-Isopropylmalate + NAD+ <=> 4-Methyl-2-oxopentanoate + CO2 + NADH + H+ (R10052, EC 1.1.1.85). Catalysed by 3-isopropylmalate dehydrogenase: 120125266, 120169481.
L-Aspartate <=> Oxaloacetate. L-Aspartate + 2-Oxoglutarate <=> Oxaloacetate + L-Glutamate (R00355, EC 2.6.1.1). Catalysed by aspartate aminotransferase, chloroplastic: 120149662, 120184949, 120194074; aspartate aminotransferase, cytoplasmic: 120149937, 120149938, 120192373, 120197705; aspartate aminotransferase, mitochondrial: 120139571, 120139584, 120169240.
L-Aspartate => L-Asparagine. ATP + L-Aspartate + L-Glutamine + H2O <=> AMP + Diphosphate + L-Asparagine + L-Glutamate (R00578, EC 6.3.5.4). Catalysed by asparagine synthase (glutamine-hydrolysing): 120122935, 120130886, 120142213, 120144086, 120161542, 120168111, 120210186.
L-Glutamate => L-Glutamine. ATP + L-Glutamate + Ammonia <=> ADP + Orthophosphate + L-Glutamine (R00253, EC 6.3.1.2). Catalysed by glutamine synthetase: 120115913, 120128178, 120128305, 120129267, 120130495, 120134584, 120135065, 120149671, 120150771, 120153051, 120160416, 120164068, 120188325, 120194462, 120200705, 120204872, 120218232.
L-Threonine <=> Glycine. L-Threonine <=> Glycine + Acetaldehyde (R00751, EC 4.1.2.48). Catalysed by threonine aldolase: 120164944, 120177334, 120181900, 120201972, 120202947.
Glycine <=> L-Serine. 5,10-Methylenetetrahydrofolate + Glycine + H2O <=> Tetrahydrofolate + L-Serine (R00945, EC 2.1.2.1). Catalysed by glycine hydroxymethyltransferase: 120123133, 120123594, 120175106, 120180399, 120191947, 120203077, 120203102, 120206604, 120206855, 120215588, 120218711.
L-Serine => Pyruvate. L-Serine <=> Pyruvate + Ammonia (R00220, EC 4.3.1.19). Catalysed by threonine dehydratase: 120146542, 120181013, 120181891.
2-Oxoglutarate <=> L-Glutamate. L-Alanine + 2-Oxoglutarate <=> Pyruvate + L-Glutamate (R00258, EC 2.6.1.2). Catalysed by alanine transaminase: 120121224, 120205926; glutamate--glyoxylate aminotransferase: 120139660, 120171127, 120206483, 120215287.
(S)-1-Pyrroline-5-carboxylate => L-Proline. L-Proline + NAD+ <=> (S)-1-Pyrroline-5-carboxylate + NADH + H+ (R01248, EC 1.5.1.2). Catalysed by pyrroline-5-carboxylate reductase: 120150114, 120158546, 120177596.
O-Phospho-L-serine => L-Cysteine. O-Phospho-L-serine + Hydrogen sulfide <=> L-Cysteine + Orthophosphate (R07274, EC 2.5.1.47). Catalysed by cysteine synthase: 120124683, 120138963, 120143542, 120146188, 120151382, 120162508, 120162510, 120162556, 120175260, 120206766, 120219541.
O-Acetyl-L-serine => S-Sulfo-L-cysteine. O-Acetyl-L-serine + Thiosulfate <=> S-Sulfo-L-cysteine + Acetate (R03132, EC 2.5.1.144). Catalysed by S-sulfo-L-cysteine synthase (O-acetyl-L-serine-dependent): 120113880, 120153904.
L-Histidinol => L-Histidine. L-Histidinol + 2 NAD+ + H2O <=> L-Histidine + 2 NADH + 2 H+ (R01158, EC 1.1.1.23). Catalysed by histidinol dehydrogenase: 120121503, 120128865, 120191190, 120205388.
L-Leucine <=> 4-Methyl-2-oxopentanoate. L-Leucine + 2-Oxoglutarate <=> 4-Methyl-2-oxopentanoate + L-Glutamate (R01090, EC 2.6.1.42). Catalysed by branched-chain amino acid aminotransferase: 120125614, 120126737, 120130130, 120130578, 120133919, 120138073, 120145488, 120190832, 120194089, 120199889, 120211306, 120212147, 120216589, 120218371.

Other genes on the map
120117517: glutamate synthase 1 [NADH], chloroplastic-like isoform X1 [K00264; EC 1.4.1.14]
120184088: glutamate synthase 1 [NADH], chloroplastic-like isoform X1 [K00264; EC 1.4.1.14]
120206192: glutamate synthase 1 [NADH], chloroplastic isoform X1 [K00264; EC 1.4.1.14]

Name of this pathway: Biosynthesis of amino acids - Hibiscus syriacus (Rose-of-Sharon)
KEGG pathway hsyr01230
Class: Pathway map

This map presents a modular architecture of the biosynthesis pathways of twenty amino acids, which may be viewed as consisting of the core part and its extensions. The core part is the KEGG module for conversion of three-carbon compounds from glyceraldehyde-3P to pyruvate, together with the pathways around serine and glycine. This KEGG module is the most conserved one in the KEGG MODULE database and is found in almost all the completely sequenced genomes. The extensions are the pathways containing the reaction modules RM001, RM033, RM032, and RM002 for biosynthesis of branched-chain amino acids (left) and basic amino acids (bottom), and the pathways for biosynthesis of histidine and aromatic amino acids (top right). It is interesting to note that the so-called essential amino acids that cannot be synthesized in human and other organisms generally appear in these extensions. Furthermore, the bottom extension of basic amino acids appears to be most divergent containing multiple pathways for lysine biosynthesis and multiple gene sets for arginine biosynthesis.

Modules complete in this genome
Lysine biosynthesis, DAP aminotransferase pathway, aspartate => lysine (M00527)
Valine/isoleucine biosynthesis, pyruvate => valine / 2-oxobutanoate => isoleucine (M00019)
Serine biosynthesis, glycerate-3P => serine (M00020)
Cysteine biosynthesis, serine => cysteine (M00021)
Shikimate pathway, phosphoenolpyruvate + erythrose-4P => chorismate (M00022)
Tryptophan biosynthesis, chorismate => tryptophan (M00023)
Histidine biosynthesis, PRPP => histidine (M00026)
Ornithine biosynthesis, glutamate => ornithine (M00028)
Tyrosine biosynthesis, chorismate => arogenate => tyrosine (M00040)
Citrate cycle, first carbon oxidation, oxaloacetate => 2-oxoglutarate (M00010)
Glycolysis, core module involving three-carbon compounds (M00002)
PRPP biosynthesis, ribose-5P => PRPP (M00005)
Pentose phosphate pathway, non-oxidative phase, fructose-6P => ribose-5P (M00007)
Proline biosynthesis, glutamate => proline (M00015)
Methionine biosynthesis, aspartate => homoserine => methionine (M00017)
Threonine biosynthesis, aspartate => homoserine => threonine (M00018)
Isoleucine biosynthesis, threonine => 2-oxobutanoate => isoleucine (M00570)
Leucine biosynthesis, 2-oxoisovalerate => 2-oxoisocaproate (M00432)
Arginine biosynthesis, ornithine => arginine (M00844)
Phenylalanine biosynthesis, chorismate => arogenate => phenylalanine (M00910)
